Capsella_grandiflora_SEED_model (dengxiao01/model_contorl): Pentose and glucuronate interconversions
Organism: Capsella grandiflora
4 reactions and 10 genes.
The model file names no subsystems; reactions are grouped by the subsystem or pathway that their identifiers have in BiGG, VMH, KEGG or MetaCyc, so a group may be only a fragment of its pathway.

- UTP + Glucose-1-phosphate <-> PPi + UDP-glucose in the cytosol_0. UTP:alpha-D-glucose-1-phosphate uridylyltransferase (EC 2.7.7.9), encoded by Cagra.4849s0003.1 or Cagra.2098s0061.1.
- H2O + 2 NAD + UDP-glucose <-> 2 NADH + 3 H+ + UDPglucuronate in the cytosol_0. UDP glucose NAD plus 6 oxidoreductase (EC 1.1.1.22), encoded by Cagra.1036s0007.1 or Cagra.0894s0010.1 or Cagra.13908s0001.1 or Cagra.3802s0009.1.
- UTP + 1-Phospho-alpha-D-glucuronate <-> PPi + UDPglucuronate in the cytosol_0. UTP:1-phospho-alpha-D-glucuronate uridylyltransferase (EC 2.7.7.44), encoded by Cagra.0084s0005.1 or Cagra.0993s0012.1.
- ATP + beta-D-Glucuronic acid -> ADP + H+ + 1-Phospho-alpha-D-glucuronate in the cytosol_0. ATP:D-glucuronate 1-phosphotransferase (EC 2.7.1.43), encoded by Cagra.3166s0052.1 or Cagra.1561s0030.1.